2,4-dinitrotoluene degradation in an organism or community that the file does not name
Subsystem of Rectum.out.p_ctg.gfa.seq.fa.len.circular.fa.143 (ParkinsonLab/ChickenGIT_modeling), a genome-scale metabolic model of an organism or community that the file does not name. It holds 3 reactions and 1 gene.

1. 2-Methyl-3-oxopropanoate:NAD+ oxidoreductase (CoA-propanoylating) (rxn00671_c0), EC 1.2.1.27
   NAD + CoA + 3-Oxo-2-methylpropanoate -> NADH + CO2 + Propionyl-CoA  (cytosol)
   Genes: Rectum_out_p_ctg_gfa_seq_fa_len_circular_806276_804822

2. 3-Oxopropanoate:NAD+ oxidoreductase (decarboxylating, CoA-acetylating) (rxn02424_c0), EC 1.2.1.27
   H2O + NAD + CoA + 3-Oxo-2-methylpropanoate -> H+ + NADH + H2CO3 + Propionyl-CoA  (cytosol)
   Genes: Rectum_out_p_ctg_gfa_seq_fa_len_circular_806276_804822

3. (S)-Methylmalonate semialdehyde:NAD+ oxidoreductase (CoA-propanoylating) (rxn15094_c0), EC 1.2.1.27
   NAD + CoA + (2S)-2-methyl-3-oxopropanoate -> NADH + CO2 + Propionyl-CoA  (cytosol)
   Genes: Rectum_out_p_ctg_gfa_seq_fa_len_circular_806276_804822